AGORA2 Pseudomonas stutzeri A1501: Alanine and aspartate metabolism
Organism: Pseudomonas stutzeri A1501
10 reactions and 14 genes.
Reactions are grouped by the subsystem they have in other AGORA2 strains.

reaction | equation | compartment | EC | gene rule | PMID
Alanine Racemase | L-alanine <=> D-alanine | cytoplasm | 5.1.1.1 | 379731.5.3630.peg | -
D-alanine--D-alanine ligase (EC 6.3.2.4) | 2 D-alanine + ATP => ADP + D-Alanyl-D-alanine + H+ + phosphate | cytoplasm | 6.3.2.4 | - | -
D-Amino acid dehydrogenase | D-alanine + FAD + H2O => FADH2 + Ammonium + Pyruvate | cytoplasm | 1.4.99.1 | PST_RS11125 or PST_RS20465 or PST_RS02490 | -
ala-L[c]:3-oxopropanoate aminotransferase | 2-methyl-3-oxopropanoate + L-alanine <=> (S)-3-aminoisobutyric acid + Pyruvate | cytoplasm | 2.6.1.18 | PST_RS00340 or PST_RS00235 | -
Argininosuccinate Lyase | N(omega)-(L-Arginino)succinate <=> L-arginine + Fumarate | cytoplasm | 4.3.2.1 | 379731.5.2316_25.peg or 379731.5.536_26.peg | -
Argininosuccinate Synthase | L-aspartate + ATP + L-citrulline => AMP + N(omega)-(L-Arginino)succinate + H+ + Diphosphate | cytoplasm | 6.3.4.5 | 379731.5.1203_23.peg | -
Asparagine Synthase (Glutamine-Hydrolysing) | L-aspartate + ATP + L-glutamine + H2O => AMP + L-asparagine + L-glutamate + H+ + Diphosphate | cytoplasm | 6.3.5.4 | 379731.5.1442_11.peg | -
L-Asparagine Amidohydrolase / Cyanoamino Acid Metabolism / Nitrogen Metabolism Ec:3.5.1.1 Ec:3.5.1.38 | L-asparagine + H2O => L-aspartate + Ammonium | cytoplasm | 3.5.1.38 | 379731.5.202_16.peg | -
L-aspartase | L-aspartate => Fumarate + Ammonium | cytoplasm | 4.3.1.1 | PST_RS01020 | -
Aspartate Transaminase | 2-Oxoglutarate + L-aspartate <=> L-glutamate + Oxaloacetate | cytoplasm | 2.6.1.1 | 379731.5.3547.peg or 379731.5.3720.peg | -

Genes: 379731.5.3630.peg, 379731.5.2316_25.peg, 379731.5.536_26.peg, 379731.5.1203_23.peg, 379731.5.1442_11.peg, PST_RS01020, 379731.5.3547.peg, 379731.5.3720.peg, PST_RS11125, PST_RS20465, PST_RS02490, PST_RS00340, PST_RS00235, 379731.5.202_16.peg